One subsystem of KBase model GCF_000959245.1, a genome-scale metabolic model of Burkholderia ubonensis MSMB22: 19 reactions and 28 genes.
The model file names no subsystems; reactions are grouped by the subsystem or pathway that their identifiers have in BiGG, VMH, KEGG or MetaCyc, so a group may be only a fragment of its pathway.

1. ATP:shikimate 3-phosphotransferase, EC 2.7.1.71
   ATP + Shikimate ⇌ ADP + H+ + 3-phosphoshikimate  (cytosol)
   Genes: BW23_RS12460 and BW23_RS21720
   KEGG R02412

2. Phosphoenolpyruvate:3-phosphoshikimate 5-O-(1-carboxyvinyl)-transferase, EC 2.5.1.19
   Phosphoenolpyruvate + 3-phosphoshikimate ⇌ Phosphate + 5-O--1-Carboxyvinyl-3-phosphoshikimate  (cytosol)
   Genes: BW23_RS18395
   KEGG R03460

3. 5-O-(1-Carboxyvinyl)-3-phosphoshikimate phosphate-lyase (chorismate-forming), EC 4.2.3.5
   5-O--1-Carboxyvinyl-3-phosphoshikimate → Phosphate + Chorismate  (cytosol)
   Genes: BW23_RS16410
   KEGG R01714

4. Chorismate pyruvate-lyase (amino-accepting), EC 4.1.3.27
   L-Glutamine + Chorismate → Pyruvate + L-Glutamate + H+ + Anthranilate  (cytosol)
   Genes: BW23_RS21020 and BW23_RS21015
   KEGG R00986

5. N-(5-Phospho-D-ribosyl)anthranilate:pyrophosphate phosphoribosyl-transferase, EC 2.4.2.18
   Anthranilate + PRPP → PPi + H+ + N-5-phosphoribosyl-anthranilate  (cytosol)
   Genes: BW23_RS21025
   KEGG R01073

6. N-(5-Phospho-beta-D-ribosyl)anthranilate ketol-isomerase, EC 5.3.1.24
   N-5-phosphoribosyl-anthranilate ⇌ 1-(2-carboxyphenylamino)-1-deoxyribulose 5-phosphate  (cytosol)
   Genes: BW23_RS07030
   KEGG R03509

7. 1-(2-Carboxyphenylamino)-1-deoxy-D-ribulose-5-phosphate carboxy-lyase(cyclizing), EC 4.1.1.48
   H+ + 1-(2-carboxyphenylamino)-1-deoxyribulose 5-phosphate → H2O + CO2 + Indoleglycerol phosphate  (cytosol)
   Genes: BW23_RS21030
   KEGG R03508

8. (1S,2R)-1-C-(indol-3-yl)glycerol 3-phosphate D-glyceraldehyde-3-phosphate-lyase, EC 4.1.2.8, 4.2.1.20
   Indoleglycerol phosphate ⇌ Glyceraldehyde3-phosphate + indol  (cytosol)
   Genes: BW23_RS07045 and BW23_RS07035
   KEGG R02340

9. L-serine hydro-lyase (adding indole; L-tryptophan-forming), EC 4.2.1.122, 4.2.1.20
   L-Serine + indol → H2O + L-Tryptophan  (cytosol)
   Genes: BW23_RS07045 and BW23_RS07035
   KEGG R00674

10. Chorismate pyruvatemutase, EC 5.4.99.5
   Chorismate → Prephenate  (cytosol)
   Genes: BW23_RS18595
   KEGG R01715

11. Prephenate:NAD+ oxidoreductase(decarboxylating), EC 1.3.1.12
   NAD + Prephenate → NADH + CO2 + p-hydroxyphenylpyruvate  (cytosol)
   Genes: BW23_RS18400
   KEGG R01728

12. Prephenate:NADP+ oxidoreductase(decarboxylating), EC 1.3.1.13
   NADP + Prephenate → NADPH + CO2 + p-hydroxyphenylpyruvate  (cytosol)
   Genes: BW23_RS18400
   KEGG R01730

13. prephenate hydro-lyase (decarboxylating; phenylpyruvate-forming), EC 4.2.1.51, 4.2.1.91
   H+ + Prephenate → H2O + CO2 + Phenylpyruvate  (cytosol)
   Genes: (BW23_RS18405 and BW23_RS12470) or BW23_RS22940
   KEGG R01373

14. L-arogenate:2-oxoglutarate aminotransferase, EC 2.6.1.57, 2.6.1.78
   Oxaloacetate + Pretyrosine ⇌ L-Aspartate + Prephenate  (cytosol)
   Genes: BW23_RS28195
   KEGG R01731

15. chorismate pyruvate-lyase (amino-accepting; anthranilate-forming), EC 4.1.3.27
   NH3 + Chorismate → H2O + Pyruvate + H+ + Anthranilate  (cytosol)
   Genes: BW23_RS21020 and BW23_RS21015
   KEGG R00985

16. Shikimate:NADP+ 3-oxidoreductase, EC 1.1.1.25, 1.1.1.282
   NADP + Shikimate ⇌ NADPH + H+ + 3-Dehydroshikimate  (cytosol)
   Genes: (BW23_RS20560 and BW23_RS09820 and BW23_RS12315) or BW23_RS02150
   KEGG R02413

17. Phosphoenolpyruvate:D-erythrose-4-phosphate C-(1-carboxyvinyl)transferase (phosphate hydrolysing, 2-carboxy-2-oxoethyl-forming), EC 2.5.1.54, 4.1.2.15
   H2O + Phosphoenolpyruvate + D-Erythrose4-phosphate → Phosphate + DAHP  (cytosol)
   Genes: BW23_RS03290 and BW23_RS19950 and BW23_RS15920
   KEGG R01826

18. 2-Dehydro-3-deoxy-D-arabino-heptonate 7-phosphate phosphate-lyase (cyclyzing), EC 4.2.3.4
   DAHP → Phosphate + 5-Dehydroquinate  (cytosol)
   Genes: BW23_RS21715
   KEGG R03083

19. 3-Dehydroquinate hydro-lyase, EC 4.2.1.10
   5-Dehydroquinate → H2O + 3-Dehydroshikimate  (cytosol)
   Genes: BW23_RS20590 and BW23_RS09825 and BW23_RS02155
   KEGG R03084

Genes: BW23_RS07045, BW23_RS07035, BW23_RS12460, BW23_RS21720, BW23_RS18400, BW23_RS21715, BW23_RS21020, BW23_RS21015, BW23_RS18595, BW23_RS20560, BW23_RS09820, BW23_RS12315, BW23_RS02150, BW23_RS18405, BW23_RS12470, BW23_RS22940, BW23_RS16410, BW23_RS28195, BW23_RS07030, BW23_RS21025, BW23_RS18395, BW23_RS20590, BW23_RS09825, BW23_RS02155, BW23_RS03290, BW23_RS19950, BW23_RS15920, BW23_RS21030

Subsystem: Phenylalanine, tyrosine and tryptophan biosynthesis